AGORA2 Escherichia coli 90 2281, a genome-scale metabolic model of Escherichia coli 90 2281: subsystems with one or two reactions

Polycyclic aromatic hydrocarbon degradation
- 1-Hydroxy-2-naphthoate + 2 H+ + NADH + O2 -> 1,2-Naphthalenediol + CO2 + H2O + NAD+ in the cytosol. Salicylate hydroxylase (EC 1.14.13.1), encoded by WP_000170147.1.
- H+ + NADH + O2 + Salicylic acid, o-Hydroxybenzoic acid -> Catechol + CO2 + H2O + NAD+ in the cytosol. salicylate,NADH:oxygen oxidoreductase (1-hydroxylating, decarboxylating) (EC 1.14.13.1), encoded by WP_000170147.1.

Zeatin biosynthesis
- ATP + Dimethylallyl diphosphate + H+ <-> Isopentenyladenosine-5-triphosphate + Diphosphate in the cytosol. 2-Isopentenyl-diphosphate:ATP delta2-isopentenyltransferase, encoded by WP_000764731.1 or BC09_RS05570.
- ADP + Dimethylallyl diphosphate + H+ <-> Isopnetenyladenosine-5-diphosphate + Diphosphate in the cytosol. 2-Isopentenyl-diphosphate:ADP delta2-isopentenyltransferase, encoded by BC09_RS05570 or WP_000764731.1.

Toluene degradation
- (Hydroxymethylphenyl)succinyl-CoA + NAD+ <-> Benzoylsuccinyl-CoA + H+ + NADH in the cytosol. (3S)-3-Hydroxyacyl-CoA:NAD+ oxidoreductase, encoded by BC09_RS02085 or BC09_RS09550.
- 4-Methylmuconolactone <-> 3-Methylmuconolactone in the cytosol. 4-Carboxymethyl-4-methylbut-2-en-1,4-olide methylmutase, encoded by WP_001295318.1.

Carbon fixation pathways in prokaryotes
- 3-hydroxypropanoyl-CoA(4-) <-> H2O + acryloyl-CoA(4-) in the cytosol. 3-Hydroxypropionyl-CoA hydro-lyase, encoded by (BC09_RS09550 or BC09_RS02085) or (BC09_RS12340 or WP_001069467.1).

Glycine, serine and threonine metabolism
- 2-Aminobut-2-enoate + H2O <-> 2-Oxobutanoate + Ammonium in the cytosol. 2-Aminobut-2-enoate aminohydrolase (spontaneous), encoded by BC09_RS11890.

Atrazine degradation
- Biuret + H2O <-> Allophanate + Ammonium in the cytosol. biuret amidohydrolase, encoded by BC09_RS05110 or WP_000114984.1.
- Biuret + H2O + H+ <-> CO2 + Ammonium + Urea in the cytosol. Biuret amidohydrolase, encoded by BC09_RS05110 or WP_000114984.1.

Transport, extracellular
- Benzamide [extracellular space] <-> Benzamide [periplasm]. Benzamide diffusion extracellular to periplasm, no gene assigned.

C5-branched dibasic acid metabolism
- (3S)-Citryl-CoA <-> Acetyl-CoA + H+ + Oxaloacetate in the cytosol. (3S)-citryl-CoA oxaloacetate-lyase (acetyl-CoA-forming), encoded by BC09_RS16970 or WP_000478717.1.

Oxidative phosphorylation
- 2 Ferrocytochrome C + Hydrogen peroxide + 2 H+ -> 2 Ferricytochrome c + 2 H2O in the cytosol. Cytochrome c peroxidase (EC 1.11.1.5), encoded by WP_000784815.1.
- H2O + Diphosphate -> H+ + 2 phosphate in the cytosol. Inorganic Diphosphatase (EC 3.6.1.1), encoded by BC09_RS00180 or WP_000055075.1.

Steroid metabolism
- 25(S)-trihydroxycoprostanoyl-CoA + NAD+ <-> 3a,7a-Dihydroxy-5b-24-oxocholestanoyl-CoA + H+ + NADH in the cytosol. 3alpha,7alpha,24-trihydroxy-5beta-cholestanoyl-CoA oxidoreductase (NAD), encoded by BC09_RS09550 or BC09_RS02085.
- 11-deoxycorticosterone <-> 20-Hydroxy-3-oxopregn-4-en-21-al in the cytosol. 11-Deoxycorticosterone ketol-isomerase, encoded by WP_001033899.1 or BC09_RS07455.

Biosynthesis of siderophore group nonribosomal peptides
- H2O + Isochorismate -> 2,3-Dihydro-2,3-dihydroxybenzoate + Pyruvate in the cytosol. isochorismatase (EC 3.3.2.1), encoded by BC09_RS20530 or WP_000891621.1.
- 2,3-Dihydro-2,3-dihydroxybenzoate + NAD+ <-> 2,3-Dihydroxybenzoate + H+ + NADH in the cytosol. 2,3-dihydro-2,3-dihydroxybenzoate dehydrogenase (EC 1.3.1.28), encoded by BC09_RS20525.

Polyketide sugar unit biosynthesis
- CDP-4-dehydro-3-6-dideoxy-D-glucose + H2O + NAD+ <-> CDP-4-dehydro-6-deoxy-D-glucose + H+ + NADH in the cytosol. CDP-4-dehydro-3,6-dideoxy-D-glucose:NAD+ 3-oxydoreductase, encoded by WP_000643341.1 or WP_000667043.1.
- CDP-4-dehydro-3-6-dideoxy-D-glucose + H2O + NADP+ <-> CDP-4-dehydro-6-deoxy-D-glucose + H+ + NADPH in the cytosol. CDP-4-dehydro-3,6-dideoxy-D-glucose:NADP+ 3-oxydoreductase, encoded by WP_000643341.1 or WP_000667043.1.

Nicotine degradation
- 2,3-Dimethylmalate <-> Propionate + Pyruvate in the cytosol. 2,3-Dimethylmalate pyruvate-lyase, encoded by WP_000640002.1.

Diterpenoid biosynthesis
- 2-Oxoglutarate + Gibberellin A9 + O2 <-> CO2 + Gibberellin A4 + Succinate in the cytosol. (Gibberellin-9),2-oxoglutarate:oxygen oxidoreductase (3beta-hydroxylating), encoded by WP_000004024.1.
- 2-Oxoglutarate + Gibberellin 20 + O2 -> CO2 + Gibberellin 1 + Succinate in the cytosol. (Gibberellin-20),2-oxoglutarate:oxygen oxidoreductase (3beta-hydroxylating), encoded by WP_000004024.1.

Heparan sulfate degradation
- H2O + Lactulose -> D-Fructose + D-Galactose in the cytosol. B-galactosidase (Lactulose), encoded by 1005402.3.3949_12.peg or 1005402.3.641_12.peg.

tRNA Charging
- L-Glutamyl-tRNA(Glu) + H+ + NADPH -> L-Glutamate 1-semialdehyde + NADP+ + tRNA (Glu) in the cytosol. glutamyl-tRNA reductase (EC 1.2.1.70), encoded by BC09_RS13790 or WP_001299679.1.
- ATP + L-glutamate + tRNA (Glu) -> AMP + L-Glutamyl-tRNA(Glu) + Diphosphate in the cytosol. Glutamyl-tRNA synthetase (EC 6.1.1.17), encoded by BC09_RS09280.

Glycosphingolipid metabolism
- gibberellin A1(1-) + H2O -> GA2 + D-Galactose in the cytosol. Beta-Galactosidase (EC 3.2.1.23), encoded by BC09_RS21705 or WP_000177948.1.

Arachidonic acid metabolism
- 5(S)-HPETE(1-) + 2 Reduced glutathione -> 5(S)-HETE + Oxidized glutathione + H2O in the cytosol. Glutathione Peroxidase (EC 1.11.1.9), encoded by WP_001154193.1 or BC09_RS13045.

Bile acid synthesis
- 3a,7a-Dihydroxy-5b-24-oxocholestanoyl-CoA + CoA -> chenodeoxycholoyl coenzyme a + Propanoyl-CoA in the cytosol. Propanoyl Coenzyme A C-Acyltransferase cytosolic, encoded by WP_001301800.1 or BC09_RS21715.
- NAD+ + 5beta-cholestane-3alpha,7alpha,26-triol <-> H+ + NADH + 3alpha,7alpha-dihydroxy-5beta-cholestan-26-al in the cytosol. Alcohol Dehydrogenase Bile Acid Biosynthesis, encoded by BC09_RS14790 or BC09_RS13925 or BC09_RS03505 or BC09_RS21790 or BC09_RS00015.

Histone phosphorylation
- Protein serine <-> [Protein]-D-serine in the cytosol. [Protein]-L-serine epimerase, encoded by WP_000201819.1 or BC09_RS01475.
- ATP + Protein histidine -> ADP + H+ + Protein N-pros-phosphohistidine in the cytosol. ATP:protein-L-histidine N(pi)-phosphotransferase, encoded by BC09_RS05870 or BC09_RS09765 or WP_000095707.1.

Limonene and pinene degradation
- cis-2-Methyl-5-isopropylhexa-2,5-dienal + H2O + NAD+ <-> cis-2-Methyl-5-isopropylhexa-2,5-dienoic acid + 2 H+ + NADH in the cytosol. cis-2-Methyl-5-isopropylhexa-2,5-dienal dehydrogenase, encoded by BC09_RS04475 or WP_000799956.1.
- H2O + NAD+ + trans-2-Methyl-5-isopropylhexa-2,5-dienal <-> 2 H+ + NADH + trans-2-Methyl-5-isopropylhexa-2,5-dienoic acid in the cytosol. trans-2-Methyl-5-isopropylhexa-2,5-dienal dehydrogenase, encoded by WP_000799956.1 or BC09_RS04475.

D-Arginine and D-ornithine metabolism
- Ornithine <-> D-ornithinium(1+) in the cytosol. Ornithine racemase, encoded by BC09_RS09550 or BC09_RS02085.

Cyanoamino acid metabolism
- (Z)-Phenylacetaldehyde oxime <-> Benzyl cyanide + H2O in the cytosol. (Z)-phenylacetaldehyde-oxime hydro-lyase, encoded by BC09_RS01060 or BC09_RS16125.

CoA catabolism
- H2O + pantetheine -> cysteaminium + (R)-Pantothenate in the cytosol. (R)-Pantetheine Amidohydrolase (EC 3.5.1.92), encoded by BC09_RS12885 or WP_000368529.1.
- N-[(R)-pantothenoyl]-L-cysteinate + ATP <-> N-((R)-4-Phosphopantothenoyl)-L-cysteine + ADP + H+ in the cytosol. ATP:Pantothenate 4-Phosphotransferase (EC 2.7.1.33), encoded by BC09_RS01460.

Lipoate metabolism
- ATP + Lipoate <-> lipoyl-AMP(1-) + Diphosphate in the cytosol. RE1944 (EC 2.3.1.65), encoded by BC09_RS30615.

Isoquinoline alkaloid biosynthesis
- 1,2-Dehydroreticulinium + NADPH <-> NADP+ + (R)-Reticuline in the cytosol. (R)-reticuline:NADP+ oxidoreductase, encoded by BC09_RS03940 or WP_001143832.1.
- S-Adenosyl-L-methionine + Phospholipid olefinic fatty acid <-> S-Adenosyl-L-homocysteine + H+ + Phospholipid methylene fatty acid in the cytosol. S-Adenosyl-L-methionine:unsaturated-phospholipid methyltransferase, encoded by BC09_RS02140.

Carbon fixation in photosynthetic organisms
- H2O + Sedoheptulose 1,7-bisphosphate -> phosphate + Sedoheptulose 7-phosphate in the cytosol. Sedoheptulose 1,7-bisphosphate 1-phosphohydrolase, encoded by BC09_RS11205.

Selenoamino acid metabolism
- H2O + Se-Adenosylselenohomocysteine -> Adenosine + Selenohomocysteine in the cytosol. Se-Adenosylselenohomocysteine Hydrolase (EC 3.3.1.1), encoded by WP_000891621.1.
- ATP + H2O + Selenide -> AMP + phosphate + Selenophosphate in the cytosol. Selenophosphate Synthase (EC 2.7.9.3), encoded by BC09_RS12785 or (WP_000371930.1 or WP_001302096.1).